Lipopolysaccharide biosynthesis in Odoribacter laneus (metagenomic species pangenome msp_0216)
Subsystem of Gut microbiome atlas model msp_0216, a genome-scale metabolic model of Odoribacter laneus (metagenomic species pangenome msp_0216). It holds 14 reactions.
The model file names no subsystems; reactions are grouped by the subsystem or pathway that their identifiers have in BiGG, VMH, KEGG or MetaCyc, so a group may be only a fragment of its pathway.

1. 2-Dehydro-3-deoxy-D-octonate-8-phosphate, EC 2.5.1.55, 4.1.2.16
   H2O + Phosphoenolpyruvate + D-Arabinose5-phosphate => Phosphate + H+ + 3-Deoxy-D-manno-octulosonate8-phosphate  (cytosol)

2. 3-Deoxy-D-manno-octulosonate-8-phosphate 8-phosphohydrolase, EC 3.1.3.45
   H2O + 3-Deoxy-D-manno-octulosonate8-phosphate => Phosphate + H+ + KDO  (cytosol)

3. CTP:3-deoxy-D-manno-octulosonate cytidylyltransferase, EC 2.7.7.38
   CTP + KDO => PPi + CMP-KDO  (cytosol)

4. 3-deoxy-D-manno-octulosonic acid transferase, EC 2.-.-.-
   CMP-KDO + Lipid IV(A) <=> CMP + KDO-lipid IV(A)  (cytosol)

5. 3-deoxy-D-manno-octulosonic acid transferase, EC 2.-.-.-
   CMP-KDO + KDO-lipid IV(A) <=> CMP + kdo2-lipid iva  (cytosol)

6. Endotoxin Synthesis (lauroyl transferase), EC 2.3.1.-
   kdo2-lipid iva + Dodecanoyl-ACP => Lauroyl-KDO2-lipid IV(A) + ACP  (cytosol)

7. sedoheptulose 7-phosphate isomerase, EC 5.-.-.-
   Sedoheptulose7-phosphate <=> D-Glycero-D-manno-heptose7-phosphate  (cytosol)

8. D-glycero-D-manno-heptose 1,7-bisphosphate phosphatase, EC 3.1.-.-
   H2O + D-Glycero-D-manno-heptose1-7-bisphosphate => Phosphate + H+ + D-Glycero-D-manno-heptose1-phosphate  (cytosol)

9. (R)-3-Hydroxytetradecanoly-[acyl-carrier-protein]:UDP-N-acetyl-, EC 2.3.1.129
   UDP-N-acetylglucosamine + HMA => UDP-3-O-(beta-hydroxymyristoyl)-N-acetylglucosamine + ACP  (cytosol)

10. UDP-3-O-acetylglucosamine deacetylase, EC 3.5.1.-
   H2O + UDP-3-O-(beta-hydroxymyristoyl)-N-acetylglucosamine => Acetate + UDP-3-O-(beta-hydroxymyristoyl)-D-glucosamine  (cytosol)

11. UDP-3-O-(3-hydroxymyristoyl)glucosamine acyltransferase, EC 2.3.1.-
   UDP-3-O-(beta-hydroxymyristoyl)-D-glucosamine + HMA => H+ + UDP-2,3-bis(3-hydroxytetradecanoyl)glucosamine + ACP  (cytosol)

12. UDP-2,3-bis(3-hydroxytetradecanoyl)glucosamine diphosphatase, EC 3.6.1.-
   H2O + UDP-2,3-bis(3-hydroxytetradecanoyl)glucosamine => UMP + Lipid X  (cytosol)

13. UDP-2,3-bis(3-hydroxytetradecanoyl)-beta-D-glucosamine:2,3-bis-(3-, EC 2.4.1.182
   UDP-2,3-bis(3-hydroxytetradecanoyl)glucosamine + Lipid X <=> UDP + Lipid A disaccharide  (cytosol)

14. ATP:2,3,2',3'-tetrakis(3-hydroxytetradecanoyl)-D-glucosaminyl-beta-, EC 2.7.1.130
   ATP + Lipid A disaccharide => ADP + Lipid IV(A)  (cytosol)